Organism: Saccharomyces cerevisiae
Category: Metabolite Pathway / Metabolic

## Description
The biosynthesis of cardiolipin (CL) begins in the endoplasmic reticulum. Glycerone phosphate interacts with an NADPH resulting in the release of NADP and glycerol 3-phosphate. Glycerol 3-phosphate reacts with glycerol-3-phosphate O-acyltransferase resulting in the release of 1-acyl-sn-glycerol 3-phosphate (lysophosphatidic acid or LysoPA). The resulting compound reacts with an acyl-CoA via lysophosphatidate acyltransferase, resulting in the release of a phosphatidic acid (PA or 1,2-diacyl-sn-glycerol 3-phosphate). Phosphatidic acid is transported to the mitochondrial outer membrane. Once in, it gets transported into the mitochondrial inner membrane. The phosphatidic acid reacts with cytidine triphosphate through a phosphatidate cytidyltransferase resulting in the release of a CDP-diacylglycerol (CDP-DG). The resulting compound reacts with a glycerol 3-phosphate through a CDP-diacylglycerol-glycerol-3-phosphate 3-phosphatidyltransferase resulting in the release of cytidine monophosphate and phosphatidylglycerophosphate (PGP). PGP reacts with phosphatidylglycerophosphatase GEP4 resulting in the release of phosphatidylglycerol (PG). PG reacts with a CDP-DG through a cardiolipin synthase resulting in the release of CL and cytidine monophosphate. Cardiolipin remodelling begins with the removal of an acyl chain to form 1-monolysocardiolipin (1-MLCL) via the lipase Cld1p. This is followed by the enzyme Taz1p transferring an acyl chain from a phospholipid (e.g. phosphatidylcholine) to reform cardiolipin.

## Reactions and transport
1. Hydrogen Ion + Glycerone phosphate + NADPH => NADP + Glycerol 3-phosphate
2. (2E)-Hexadecenoyl-CoA + Glycerol 3-phosphate => Coenzyme A + 1-palmitoylglycerol 3-phosphate; catalysed by Glycerol-3-phosphate O-acyltransferase (GPT2, SCT1)
3. Palmityl-CoA + 1-palmitoylglycerol 3-phosphate => Coenzyme A + PA(12:0/16:0); catalysed by oleoyl-CoA: lysophosphatidate acyltransferase (LOA1, ALE1, TGL4, SLC1, TGL5)
4. Transport: PA(12:0/16:0) [Mitochondrial Outer Membrane] => PA(12:0/16:0) [Inner Membrane]; transporter: Ups1/Mdm35p heterodimer (UPS1, MDM35)
5. Transport: PA(12:0/16:0) [Endoplasmic Reticulum] => PA(12:0/16:0) [Mitochondrial Outer Membrane]; transporter: ERMES COMPLEX (MMM1, MDM12, MDM10, MDM34)
6. PA(12:0/16:0) + Cytidine triphosphate + Hydrogen Ion => CDP-DG(12:0/16:0) + Pyrophosphate; catalysed by Phosphatidate cytidylyltransferase (CDS1, TAM41); EC 2.7.7.41
7. CDP-DG(12:0/16:0) + Glycerol 3-phosphate => Cytidine monophosphate + PGP(16:0/16:0) + Hydrogen Ion; catalysed by CDP-diacylglycerol--glycerol-3-phosphate 3-phosphatidyltransferase (PGS1); EC 2.7.8.5
8. Water + PGP(16:0/16:0) => PG(16:0/16:0) + Phosphate; catalysed by Phosphatidylglycerophosphatase GEP4, mitochondrial (GEP4); EC 3.1.3.27
9. PG(16:0/16:0) + CDP-DG(18:0/26:1(9Z)) => Cytidine monophosphate + CL(12:0/16:0/18:0/26:1(9Z)) + Hydrogen Ion; catalysed by Cardiolipin synthase (CMP-forming) (CRD1); EC 2.7.8.41
10. CL(12:0/16:0/18:0/26:1(9Z)) => CL(12:0/16:0/18:0/26:1(9Z)) (the change is not specified)
11. CL(12:0/16:0/18:0/26:1(9Z)) => 1-MLCL(0:0/12:0/16:0/18:0); catalysed by lipase Cldp1 (CENPK1137D_3078)
12. 1-MLCL(0:0/12:0/16:0/18:0) => 2-MLCL(12:0/16:0/18:0/0:0)
13. 2-MLCL(12:0/16:0/18:0/0:0) => 2-MLCL(12:0/16:0/18:0/0:0) (the change is not specified)
14. 2-MLCL(12:0/16:0/18:0/0:0) => CL(12:0/16:0/18:0/26:1(9Z)); catalysed by transacylase Taz1p (CENPK1137D_1833)

## Proteins
Glycerol-3-phosphate O-acyltransferase 2 (GPT2, P36148); Glycerol-3-phosphate O-acyltransferase 1 (SCT1, P32784); acyl-CoA:lyso-phospholipid acyltransferase (ALE1, Q08548); Probable 1-acyl-sn-glycerol-3-phosphate acyltransferase (SLC1, P33333); Lipase 4 (TGL4, P36165); Lysophosphatidic acid:oleoyl-CoA acyltransferase 1 (LOA1, Q06508); Lipase 5 (TGL5, Q12043); CDP-diacylglycerol--glycerol-3-phosphate 3-phosphatidyltransferase (PGS1, P25578); Phosphatidate cytidylyltransferase, mitochondrial (TAM41, P53230); Phosphatidylglycerophosphatase GEP4, mitochondrial (GEP4, P38812); Protein UPS1, mitochondrial (UPS1, Q05776); Mitochondrial distribution and morphology protein 34 (MDM34, P53083); Phosphatidate cytidylyltransferase (CDS1, P38221); Mitochondrial distribution and morphology protein 35 (MDM35, O60200); Maintenance of mitochondrial morphology protein 1 (MMM1, P41800); Mitochondrial distribution and morphology protein 10 (MDM10, P18409); Mitochondrial distribution and morphology protein 12 (MDM12, Q92328); Cardiolipin synthase (CMP-forming) (CRD1, Q07560); lipase Cldp1 (CENPK1137D_3078, N1P9W4); transacylase Taz1p (CENPK1137D_1833, N1NWI7)

## Metabolites
(2E)-Hexadecenoyl-CoA; 1-MLCL(0:0/12:0/16:0/18:0); 1-palmitoylglycerol 3-phosphate; 2-MLCL(12:0/16:0/18:0/0:0); CDP-DG(12:0/16:0); CDP-DG(18:0/26:1(9Z)); CL(12:0/16:0/18:0/26:1(9Z)); Coenzyme A; Cytidine monophosphate; Cytidine triphosphate; Glycerol 3-phosphate; Glycerone phosphate; Hydrogen Ion; NADP; NADPH; PA(12:0/16:0); PG(16:0/16:0); PGP(16:0/16:0); Palmityl-CoA; Phosphate; Pyrophosphate; Water

## References
PMID 8196651, PMID 7961476, PMID 15210723, PMID 7476212, PMID 8789261, PMID 9169874, PMID 11544256, PMID 8196765, PMID 24374639, PMID 7608137, PMID 1332308, PMID 8972579, PMID 8203164

Pathway: Cardiolipin Biosynthesis CL(12:0/16:0/18:0/26:1(9Z)) (SMP0006429, PW007227)